Biotin metabolism in Moraxella catarrhalis 12P80B1
Subsystem of AGORA2 Moraxella catarrhalis 12P80B1, a genome-scale metabolic model of Moraxella catarrhalis 12P80B1, version 2.01. It holds 6 reactions and 6 genes.
Reactions are grouped by the subsystem they have in other AGORA2 strains.

- L-alanine + H+ + Pimeloyl-CoA <-> 8-Amino-7-oxononanoate + CO2 + CoA in the cytoplasm. 8-amino-7-oxononanoate synthase (EC 2.3.1.47), no gene assigned.
- 8-Amino-7-oxononanoate + S-Adenosyl-L-methionine <-> S-Adenosyl-4-methylthio-2-oxobutanoate + 7,8-Diaminononanoate in the cytoplasm. adenosylmethionine-8-amino-7-oxononanoate transaminase (EC 2.6.1.62), encoded by 857577.3.1823.peg.
- ATP + CO2 + 7,8-Diaminononanoate -> ADP + Dethiobiotin + 3 H+ + phosphate in the cytoplasm. dethiobiotin synthase (EC 6.3.3.3), encoded by 857577.3.1826.peg.
- S-Adenosyl-L-methionine + Dethiobiotin + Sulfur -> Biotin + 5-Deoxyadenosine + H+ + L-methionine in the cytoplasm. Biotin synthase (EC 2.8.1.6), encoded by 857577.3.411.peg.
- Holocarboxylase (biotin covalent bound to Lys residue of apoC) + ATP + Bicarbonate -> ADP + Carboxybiotin-carboxyl-carrier protein + H+ + phosphate in the cytoplasm. biotin-carboxyl-carrier-protein:carbon-dioxide ligase (ADP-forming), encoded by E9O_08059 and unknown genes and E9O_08064.
- S-Adenosyl-L-methionine + Malonyl-CoA -> S-Adenosyl-L-homocysteine + Malonyl-CoA methyl ester in the cytoplasm. Malonyl-CoA methyltransferase BioC (EC 2.1.1.197), encoded by 857577.3.1825_2.peg.